AGORA2 Salmonella enterica subsp enterica serovar Enteritidis str CDC 2010K 1543: Inositol phosphate metabolism
Organism: Salmonella enterica subsp enterica serovar Enteritidis str CDC 2010K 1543
3 reactions and 1 gene.

1. Myo-Inositol 1-Phosphatase (MI1PP), EC 3.1.3.25
   Water + 1D-myo-inositol 1-phosphate(2-) => myo-inositol + hydrogenphosphate  (cytosol)
   Genes: SEEE1543_RS30515
   Rhea 27673; KEGG R01185; MetaNetX MNXR101570

2. Myo-Inositol 3-Phosphatase (MI3PP), EC 3.1.3.25
   Water + 1D-myo-inositol 3-phosphate(2-) => myo-inositol + hydrogenphosphate  (cytosol)
   Genes: SEEE1543_RS30515
   Rhea 30742; KEGG R01187; MetaNetX MNXR101574

3. Myo-Inositol 4-Phosphatase (MI4PP), EC 3.1.3.25
   Water + 1D-myo-inositol 4-phosphate(2-) => myo-inositol + hydrogenphosphate  (cytosol)
   Genes: SEEE1543_RS30515
   Rhea 30738; KEGG R01186; MetaNetX MNXR101579